# Taurine and hypotaurine metabolism - Serratia plymuthica S13
KEGG pathway sry00430
Organism: Serratia plymuthica S13 (Prokaryotes > Bacteria > Enterobacteria > Serratia)
Genes are placed on KEGG's reference pathway by orthology. The organism may not use every step.
Class: Metabolism > Metabolism of other amino acids

Phosphate acetyltransferase-acetate kinase pathway, acetyl-CoA => acetate (module M00579, complete in this genome):
1) Acetyl-CoA <=> Acetyl phosphate. Acetyl-CoA + Orthophosphate <=> CoA + Acetyl phosphate (R00230, EC 2.3.1.8). Catalysed by phosphate acetyltransferase: M621_17590.
2) Acetyl phosphate <=> Acetate. ATP + Acetate <=> ADP + Acetyl phosphate (R00315, EC 2.7.2.1). Catalysed by acetate kinase: M621_17585.

Further reactions:
  Taurine => 5-L-Glutamyl-taurine. (5-L-Glutamyl)-peptide + Taurine <=> Peptide + 5-L-Glutamyl-taurine (R01687, EC 2.3.2.2). Catalysed by gamma-glutamyltranspeptidase / glutathione hydrolase: M621_04940.
  Taurine => Aminoacetaldehyde + Sulfite. Taurine + 2-Oxoglutarate + Oxygen <=> Sulfite + Aminoacetaldehyde + Succinate + CO2 (R05320, EC 1.14.11.17). Catalysed by taurine dioxygenase: tauD (M621_23825).

Modules complete in this genome:
  Phosphate acetyltransferase-acetate kinase pathway, acetyl-CoA => acetate (M00579)
